One subsystem of glcAnaerobicNH4_2 (SBRG/MetPath), a genome-scale metabolic model of Escherichia coli str. K-12 substr. MG1655: 13 reactions and 16 genes.

1. 4-(2-Aminoethyl)-1,2-benzenediol:oxygen oxidoreductase(deaminating)(flavin-containing), EC 1.4.3.21, 1.4.3.4, 1.4.9.2
   Dopamine + H2O + O2 => 3,4-Dihydroxyphenylacetaldehyde + Hydrogen peroxide + Ammonium  (periplasm)
   Genes: tynA [b1386]

2. Allantoinase, EC 3.5.2.5
   Allantoin + H2O => Allantoate + H+  (cytosol)
   Genes: allB [b0512]

3. Cyanate aminohydrolase, EC 4.2.1.104
   Cyanate + 3 H+ + Bicarbonate => 2 CO2 + Ammonium  (cytosol)
   Genes: cynS [b0340]

4. NADH:flavorubredoxin oxidoreductase, EC 1.7.1.14
   H+ + NADH + 2 Nitric oxide => H2O + Nitrous oxide + NAD+  (cytosol)
   Genes: norV [b2710] and norW [b2711]

5. Nitrate reductase (Ubiquinol-8)
   Ubiquinol-8 [cytosol] + Nitrate [periplasm] => Ubiquinone-8 [cytosol] + H2O [periplasm] + Nitrite [periplasm]
   Genes: (napB [b2203] and napA [b2206]) and napC [b2202] and napG [b2205] and napH [b2204]

6. Nitrite Reductase (Ubiquinole-8, periplasm)
   3 Ubiquinol-8 [cytosol] + 2 H+ [periplasm] + Nitrite [periplasm] => 3 Ubiquinone-8 [cytosol] + 2 H2O [periplasm] + Ammonium [periplasm]
   Genes: nrfA [b4070] and nrfB [b4071] and nrfC [b4072] and nrfD [b4073]

7. Nitrite Reductase (Menaquinole-8, periplasm)
   3 Menaquinol 8 [cytosol] + 2 H+ [periplasm] + Nitrite [periplasm] => 3 Menaquinone 8 [cytosol] + 2 H2O [periplasm] + Ammonium [periplasm]
   Genes: nrfA [b4070] and nrfB [b4071] and nrfC [b4072] and nrfD [b4073]

8. Nitrate reductase (Menaquinol-8) (periplasm), EC 1.7.99.4
   Menaquinol 8 [cytosol] + Nitrate [periplasm] => Menaquinone 8 [cytosol] + H2O [periplasm] + Nitrite [periplasm]
   Genes: (napB [b2203] and napA [b2206]) and napC [b2202]

9. Nitric oxide dioxygenase, EC 1.14.12.17
   NADH + 2 Nitric oxide + 2 O2 => H+ + NAD+ + 2 Nitrate  (cytosol)
   Genes: hmp [b2552]

10. Nitric oxide dioxygenase, EC 1.14.12.17
   NADPH + 2 Nitric oxide + 2 O2 => H+ + NADP+ + 2 Nitrate  (cytosol)
   Genes: hmp [b2552]

11. Phenethylamine oxidase, EC 1.4.3.21, 1.4.3.22, 1.4.3.4
   H2O + O2 + Phenethylamine => Hydrogen peroxide + Ammonium + Phenylacetaldehyde  (periplasm)
   Genes: tynA [b1386]

12. Tyramine:oxygen oxidoreductase(deaminating)(flavin-containing) (periplasm), EC 1.4.3.21, 1.4.3.22, 1.4.3.4
   H2O + O2 + Tyramine => 4-Hydroxyphenylacetaldehyde + Hydrogen peroxide + Ammonium  (periplasm)
   Genes: tynA [b1386]

13. Ureidoglycolate hydrolase, EC 3.5.1.116, 3.5.3.19
   2 H+ + H2O + (-)-Ureidoglycolate => CO2 + Glyoxylate + 2 Ammonium  (cytosol)
   Genes: allA [b0505]

Subsystem: Nitrogen Metabolism